The Consensus Genome-Scale Metabolic Model of Yeast (hongzhonglu/digital_cell_course): Valine, leucine and isoleucine metabolism
Organism: Saccharomyces cerevisiae S288C
22 reactions and 11 genes.

- 2-oxobutanoate + H+ + pyruvate → (S)-2-acetyl-2-hydroxybutanoate + CO2 in the mitochondrion. 2-aceto-2-hydroxybutanoate synthase (EC 2.2.1.6), encoded by (ILV6 [YCL009C] and ILV2 [YMR108W]) or ILV2 [YMR108W]. PMID 8972574. KEGG R08648; MetaNetX MNXR95260.
- (S)-2-acetyl-2-hydroxybutanoate + H+ + NADPH → (2R,3R)-2,3-dihydroxy-3-methylpentanoate + NADP(+) in the mitochondrion. ketol-acid reductoisomerase (2-aceto-2-hydroxybutanoate) (EC 1.1.1.86), encoded by ILV5 [YLR355C]. PMID 3027658. MetaNetX MNXR100902.
- (2R,3R)-2,3-dihydroxy-3-methylpentanoate → (S)-3-methyl-2-oxopentanoate + H2O in the mitochondrion. dihydroxy-acid dehydratase (2,3-dihydroxy-3-methylpentanoate) (EC 4.2.1.9), encoded by ILV3 [YJR016C]. PMID 14576278. KEGG R05070; MetaNetX MNXR97359.
- 2-oxoglutarate + L-isoleucine ⇌ (S)-3-methyl-2-oxopentanoate + L-glutamate in the mitochondrion. isoleucine transaminase (EC 2.6.1.42), encoded by BAT1 [YHR208W]. PMID 8798704. KEGG R02199; MetaNetX MNXR96228.
- 2-oxoglutarate + L-leucine ⇌ 4-methyl-2-oxopentanoate + L-glutamate in the mitochondrion. leucine transaminase (EC 2.6.1.42), encoded by BAT1 [YHR208W]. PMID 8798704. KEGG R01090; MetaNetX MNXR96229.
- 2-oxoglutarate + L-valine ⇌ 3-methyl-2-oxobutanoate + L-glutamate in the mitochondrion. valine transaminase, mitochondiral (EC 2.6.1.42), encoded by BAT1 [YHR208W]. PMID 9748245. KEGG R01214; MetaNetX MNXR96230.
- 3-methyl-2-oxobutanoate + acetyl-CoA + H2O → 2-isopropylmalate + CoA + H+ in the mitochondrion. 2-isopropylmalate synthase (EC 2.3.3.13), encoded by LEU4 [YNL104C]. PMID 6090272. KEGG R01213; MetaNetX MNXR100879.
- (2S)-2-isopropyl-3-oxosuccinate + H+ → 4-methyl-2-oxopentanoate + CO2 in the mitochondrion. 2-oxo-4-methyl-3-carboxypentanoate decarboxylation (EC 2.6.1.42), no gene assigned. KEGG R01652; MetaNetX MNXR102180.
- (2R,3S)-3-isopropylmalate ⇌ 2-isopropylmaleic acid + H2O in the cytoplasm. 3-isopropylmalate dehydratase (EC 4.2.1.33), encoded by LEU1 [YGL009C]. PMID 3071717. KEGG R04001; MetaNetX MNXR100827.
- 2-isopropylmaleic acid + H2O ⇌ 2-isopropylmalate in the cytoplasm. 2-isopropylmalate hydratase (EC 4.2.1.33), encoded by LEU1 [YGL009C]. PMID 3071717. KEGG R03968; MetaNetX MNXR100826.
- (2R,3S)-3-isopropylmalate + NAD → (2S)-2-isopropyl-3-oxosuccinate + H+ + NADH in the cytoplasm. 3-isopropylmalate dehydrogenase (EC 1.1.1.85), encoded by LEU2 [YCL018W]. PMID 6297759. KEGG R04426; MetaNetX MNXR100878.
- (2S)-2-isopropyl-3-oxosuccinate + H+ → 4-methyl-2-oxopentanoate + CO2 in the cytoplasm. 2-oxo-4-methyl-3-carboxypentanoate decarboxylation (EC 2.6.1.42), no gene assigned. KEGG R01652; MetaNetX MNXR102180.
- 2-oxoglutarate + L-leucine ⇌ 4-methyl-2-oxopentanoate + L-glutamate in the cytoplasm. leucine transaminase (EC 2.6.1.42), encoded by BAT2 [YJR148W]. PMID 9748245. KEGG R01090; MetaNetX MNXR96229.
- 2-oxoglutarate + L-isoleucine ⇌ (S)-3-methyl-2-oxopentanoate + L-glutamate in the cytoplasm. isoleucine transaminase (EC 2.6.1.42), encoded by BAT2 [YJR148W]. PMID 8798704. KEGG R02199; MetaNetX MNXR96228.
- 2-oxoglutarate + L-valine ⇌ 3-methyl-2-oxobutanoate + L-glutamate in the cytoplasm. valine transaminase (EC 2.6.1.42), encoded by BAT2 [YJR148W]. PMID 9748245. KEGG R01214; MetaNetX MNXR96230.
- 3-methyl-2-oxobutanoate + acetyl-CoA + H2O → 2-isopropylmalate + CoA + H+ in the cytoplasm. 2-isopropylmalate synthase (EC 2.3.3.13), encoded by LEU4 [YNL104C] or LEU9 [YOR108W]. PMID 6090272. KEGG R01213; MetaNetX MNXR100879.
- H+ + 2 pyruvate → 2-acetyllactic acid + CO2 in the mitochondrion. acetolactate synthase (EC 2.2.1.6), encoded by (ILV6 [YCL009C] and ILV2 [YMR108W]) or ILV2 [YMR108W]. PMID 8972574. KEGG R00006; MetaNetX MNXR106335.
- 2-acetyllactic acid + H+ + NADPH → (R)-2,3-dihydroxy-3-methylbutanoate + NADP(+) in the mitochondrion. acetohydroxy acid isomeroreductase (EC 1.1.1.86), encoded by ILV5 [YLR355C]. PMID 8972574.
- (R)-2,3-dihydroxy-3-methylbutanoate → 3-methyl-2-oxobutanoate + H2O in the mitochondrion. dihydroxy-acid dehydratase (2,3-dihydroxy-3-methylbutanoate) (EC 4.2.1.9), encoded by ILV3 [YJR016C]. PMID 14576278. KEGG R04441; MetaNetX MNXR97358.
- H2O + 3-hydroxy-2-methylpropanoyl-CoA → CoA + H+ + 3-hydroxy-2-methylpropanoate in the mitochondrion. 3-Hydroxy-2-methylpropanoyl-CoA hydrolase (EC 3.1.2.4), encoded by EHD3 [YDR036C]. KEGG R03352; MetaNetX MNXR108112. added after new annotation (PR #142) | rxnDirection curated (PR #227)
- NAD + (2R,3S)-3-methylmalate → 2-oxobutanoate + CO2 + NADH in the cytoplasm. (2R,3S)-3-methylmalate:NAD+ oxidoreductase (EC 1.1.1.-, 1.1.1.85), no gene assigned. KEGG R00994; MetaNetX MNXR106779. metabolites observed in metabolomics data (PR #156)
- H2O + 3-hydroxyisobutyryl-CoA ⇌ CoA + H+ + 3-hydroxyisobutyrate in the mitochondrion. (S)-3-hydroxyisobutyryl-CoA hydrolase (EC 3.1.2.4), encoded by EHD3 [YDR036C]. Rhea 31251; KEGG R05064; MetaNetX MNXR190062. New rxns from databases curation (PR #304)